Streptomycin biosynthesis in Bacteroides uniformis
Subsystem of Bacteroides_uniformis (ChildrenGutMicrobialGEMs), a genome-scale metabolic model of Bacteroides uniformis. It holds 7 reactions.

1. dTTP:alpha-D-glucose-1-phosphate thymidylyltransferase, EC 2.7.7.24
   TTP + Glucose-1-phosphate <-> PPi + dTDPglucose  (cyrosol)

2. dTDPglucose 4,6-hydro-lyase, EC 4.2.1.46
   dTDPglucose -> H2O + dTDP-4-oxo-6-deoxy-D-glucose  (cyrosol)

3. dTDP-4-dehydro-6-deoxy-D-glucose 3,5-epimerase, EC 5.1.3.13
   dTDP-4-oxo-6-deoxy-D-glucose <-> dTDP-4-oxo-L-rhamnose  (cyrosol)

4. dTDP-6-deoxy-L-mannose:NADP+ 4-oxidoreductase, EC 1.1.1.133
   NADP + dTDP-rhamnose <-> H+ + NADPH + dTDP-4-oxo-L-rhamnose  (cyrosol)

5. 1D-myo-Inositol 3-phosphate phosphahydrolase, EC 3.1.3.25
   H2O + Inositol 3-phosphate -> H+ + Phosphate + L-Inositol  (cyrosol)

6. myo-Inositol:NAD+ 2-oxidoreductase, EC 1.1.1.18
   L-Inositol + NAD <-> H+ + NADH + 2-Inosose  (cyrosol)

7. ATP:D-glucose 6-phosphotransferase, EC 2.7.1.1
   ATP + D-Glucose <-> ADP + D-glucose-6-phosphate  (cyrosol)